One subsystem of 1295140.4 (emmamglass/PATHGENN), a genome-scale metabolic model of Haemophilus influenzae CGSHiCZ412602: 12 reactions and 5 genes.
The model file names no subsystems; reactions are grouped by the subsystem or pathway that their identifiers have in BiGG, VMH, KEGG or MetaCyc, so a group may be only a fragment of its pathway.
Gene identifiers with a prefix, such as mauu:NCTC10437_02754, appear to be sequence matches in KEGG and can belong to other species.

- (2R)-3-hydroxy-2-methylpropanoate + NAD <-> (2S)-2-methyl-3-oxopropanoate + NADH + H+ in the cytosol. 3-Hydroxy-2-methylpropanoate:NAD+ oxidoreductase (EC 1.1.1.31, 1.1.1.35), encoded by mauu:NCTC10437_02754.
- Methacrylyl-CoA + H2O <-> (S)-3-Hydroxyisobutyryl-CoA in the cytosol. (S)-3-Hydroxyisobutyryl-CoA hydro-lyase (EC 4.2.1.17), encoded by dex:HWD60_13890.
- 2-methyl-3-hydroxy-butyryl-CoA <-> Tiglyl-CoA + H2O in the cytosol. Unsaturated Acyl-Coa Hydratase (EC 4.2.1.17), encoded by dex:HWD60_13890.
- 2-Oxoglutarate + L-Valine <-> L-Glutamate + 3-Methyl-2-oxobutanoate in the cytosol. Valine Transaminase (EC 2.6.1.42, 2.6.1.6), encoded by hia:H733_1262.
- L-Isoleucine + 2-Oxoglutarate <-> L-Glutamate + 3MOP in the cytosol. Isoleucine Transaminase (EC 2.6.1.42), encoded by hia:H733_1262.
- L-Leucine + 2-Oxoglutarate <-> L-Glutamate + 4MOP in the cytosol. BRANCHED-CHAINAMINOTRANSFERLEU-RXN (EC 2.6.1.42, 2.6.1.6, 2.6.1.67), encoded by hia:H733_1262.
- 4MOP + TPP + H+ <-> 3-Methyl-1-hydroxybutyl-TPP + CO2 in the cytosol. 3-methyl-2-oxobutanoate dehydrogenase, 4-Methyl-2-oxopentanoate transforming (EC 1.2.4.4), encoded by phm:PSMK_10410.
- TPP + H+ + 3MOP <-> 2-Methyl-1-hydroxybutyl-TPP + CO2 in the cytosol. 3-methyl-2-oxobutanoate dehydrogenase, 3-Methyl-2-oxopentanoate transforming (EC 1.2.4.4), encoded by phm:PSMK_10410.
- TPP + H+ + 3-Methyl-2-oxobutanoate <-> CO2 + 2-Methyl-1-hydroxypropyl-TPP in the cytosol. 3-methyl-2-oxobutanoate dehydrogenase (EC 1.2.4.4), encoded by phm:PSMK_10410.
- 2-Methyl-1-hydroxypropyl-TPP + Lipoamide <-> TPP + S-(2-Methylpropionyl)-dihydrolipoamide in the cytosol. 3-methyl-2-oxobutanoate dehydrogenase, 2-Methyl-1-hydroxypropyl-ThPP transforming (EC 1.2.4.4), encoded by phm:PSMK_10410.
- Isovaleryl-CoA + FAD <-> FADH2 + Dimethylacryloyl-CoA in the cytosol. Isovaleryl-Coa Dehydrogenase (EC 1.3.8.4, 1.3.99.10, 1.3.99.3), encoded by hic:NTHIC486_00961.
- Dimethylacryloyl-CoA + H2O <-> 3-Hydroxyisovaleryl-CoA in the cytosol. Enoyl-Coa Hydratase, 3-Hydroxyisovaleryl-Coa Forming (EC 4.2.1.17), encoded by dex:HWD60_13890.

Genes: mauu:NCTC10437_02754, dex:HWD60_13890, phm:PSMK_10410, hia:H733_1262, hic:NTHIC486_00961

Subsystem: Valine, leucine and isoleucine degradation